Valine, leucine and isoleucine biosynthesis in Gemmiger sp. An120
Subsystem of 1965549.0 (lanl/friendlyNets), a genome-scale metabolic model of Gemmiger sp. An120. It holds 10 reactions and 10 genes.
The model file names no subsystems; reactions are grouped by the subsystem or pathway that their identifiers have in BiGG, VMH, KEGG or MetaCyc, so a group may be only a fragment of its pathway.

- H2O + Acetyl-CoA + 3-Methyl-2-oxobutanoate => 2-Isopropylmalate + CoA + H+ in the cytosol. acetyl-CoA:3-methyl-2-oxobutanoate C-acetyltransferase (thioester-hydrolysing, carboxymethyl-forming) (EC 2.3.3.13, 4.1.3.12), encoded by WP_087171575.1.
- 2-Isopropylmalate <=> H2O + 2-Isopropylmaleate in the cytosol. 2-Isopropylmalate hydro-lyase (EC 4.2.1.33), encoded by (WP_087171577.1 and (WP_087172203.1 or WP_087171576.1)) or WP_087171577.1 or WP_087172203.1 or WP_087171576.1.
- 3-Isopropylmalate <=> 2-Isopropylmaleate + H2O in the cytosol. 3-Isopropylmalate hydro-lyase (EC 4.2.1.33), encoded by (WP_087171577.1 and (WP_087172203.1 or WP_087171576.1)) or WP_087171577.1 or WP_087172203.1 or WP_087171576.1.
- 2,3-Dihydroxy-3-methylvalerate + NADP <=> (R)-3-Hydroxy-3-methyl-2-oxopentanoate + NADPH + H+ in the cytosol. (R)-2,3-Dihydroxy-3-methylpentanoate:NADP+ oxidoreductase (isomerizing) (EC 1.1.1.86), encoded by WP_087170520.1.
- NAD + 3-Isopropylmalate <=> 2-isopropyl-3-oxosuccinate + NADH + H+ in the cytosol. 3-Isopropylmalate:NAD+ oxidoreductase (EC 1.1.1.85), encoded by WP_087171578.1 or WP_087172207.1.
- H+ + 2-isopropyl-3-oxosuccinate => CO2 + 4MOP in the cytosol. 2-Oxo-4-methyl-3-carboxypentanoate decarboxylation, no gene assigned.
- 2,3-Dihydroxy-3-methylvalerate => H2O + 3MOP in the cytosol. (R)-2,3-Dihydroxy-3-methylpentanoate hydro-lyase (EC 4.2.1.9), encoded by WP_087170521.1.
- NADH + CO2 + 2-Oxobutyrate <=> D-erythro-3-Methylmalate + NAD in the cytosol. (2R,3S)-3-methylmalate:NAD+ oxidoreductase (EC 1.1.1.85), encoded by WP_087171578.1 or WP_087172207.1.
- NADP + 2,3-Dihydroxy-isovalerate <=> 2-Oxo-3-hydroxyisovalerate + NADPH + H+ in the cytosol. (R)-2,3-Dihydroxy-3-methylbutanoate:NADP+ oxidoreductase (isomerizing) (EC 1.1.1.86), encoded by WP_087170520.1.
- Pyruvate + H+ + 2-Oxobutyrate => 2-Aceto-2-hydroxybutanoate + CO2 in the cytosol. pyruvate:2-oxobutanoate acetaldehydetransferase (decarboxylating) (EC 2.2.1.6), encoded by WP_087170519.1 or WP_087170619.1.